Arginine and proline metabolism in Enterococcus faecalis ATCC 27959
Subsystem of AGORA2 Enterococcus faecalis ATCC 27959, a genome-scale metabolic model of Enterococcus faecalis ATCC 27959, version 2.01. It holds 24 reactions and 41 genes.

1. 5-deoxyadenosine nuclosidase
   5-Deoxyadenosine + H2O -> 5-deoxyribose + Adenine  (cytosol)

2. Adenosylmethionine Decarboxylase, EC 4.1.1.50
   S-Adenosyl-L-methionine + H+ -> S-Adenosylmethioninamine + CO2  (cytosol)

3. Agmantine deiminase, EC 3.5.3.12
   agmatinium(2+) + H2O -> N-Carbamoylputrescine + Ammonium  (cytosol)
   Genes: WP_002364800.1 or UOA_RS05255

4. Arginine deiminase, EC 3.5.3.6
   L-arginine + H2O -> L-citrulline + Ammonium  (cytosol)
   Genes: (UOA_RS16955 or WP_002356129.1) or (WP_002356129.1 or UOA_RS16955)

5. Carbamate kinase, EC 2.7.2.2
   ATP + CO2 + Ammonium <-> ADP + Carbamoyl phosphate + 2 H+  (cytosol)
   Genes: UOA_RS03650 or UOA_RS05260 or UOA_RS16965 or WP_002356592.1 or WP_002412540.1 or UOA_RS12715

6. N-acetylornithine carbamoyltransferase, EC 2.1.3.9
   N(2)-acetyl-L-ornithine + Carbamoyl phosphate -> N-Acetyl-L-citrulline + phosphate  (cytosol)
   Genes: UOA_RS09200 or WP_002363962.1

7. L-Erythro-4-Hydroxyglutamate:2-Oxoglutarate Aminotransferase, EC 2.6.1.1
   2-Oxoglutarate + erythro-4-hydroxy-L-glutamate(1-) -> 4-hydroxy-2-oxoglutarate(2-) + L-glutamate  (cytosol)
   Genes: UOA_RS11960 or UOA_RS05990 or WP_002355768.1 or UOA_RS17010 or WP_002359774.1

8. 2-dehydro-3-deoxy-phosphogluconate aldolase, EC 4.1.2.14
   4-hydroxy-2-oxoglutarate(2-) <-> glyoxylate + Pyruvate  (cytosol)
   Genes: ((UOA_RS15590 or UOA_RS04430 or UOA_RS03825) and (UOA_RS04430 or UOA_RS15590 or WP_002365375.1 or UOA_RS03825)) or (UOA_RS03825 or WP_002365375.1 or UOA_RS04430 or UOA_RS15590)

9. glutamate 5-kinase, EC 2.7.2.11
   ATP + L-glutamate -> ADP + L-Glutamate 5-phosphate  (cytosol)
   Genes: 1158676.3.2622.peg

10. Glutamate-5-semialdehyde dehydrogenase, reversible, EC 1.2.1.41
   L-Glutamate 5-phosphate + H+ + NADPH <-> L-Glutamate 5-semialdehyde + NADP+ + phosphate  (cytosol)
   Genes: 1158676.3.2621.peg

11. ornithine transacetylase, EC 2.3.1.35
   N(2)-acetyl-L-ornithine + L-glutamate <-> N-acetyl-L-glutamate(2-) + Ornithine  (cytosol)
   Genes: 1158676.3.1849_17.peg or 1158676.3.2455_17.peg

12. L-Arginine:glycine amidinotransferase
   4-Aminobutanoate + L-arginine <-> 4-Guanidinobutanoate + Ornithine  (cytosol)
   Genes: UOA_RS16310

13. 4-Guanidinobutanoate amidinohydrolase
   4-Guanidinobutanoate + H2O <-> 4-Aminobutanoate + Urea  (cytosol)
   Genes: UOA_RS03615 or UOA_RS06970 or UOA_RS06965 or UOA_RS03670

14. ornithine cyclodeaminase, EC 4.3.1.12
   Ornithine -> Ammonium + L-proline  (cytosol)
   Genes: 1158676.3.2696.peg or 1158676.3.271.peg

15. L-ProlineNADP+ 5-oxidoreductase, EC 1.5.1.2
   NADP+ + L-proline <-> 1-Pyrroline-5-carboxylate + 2 H+ + NADPH  (cytosol)
   Genes: WP_002355848.1 or UOA_RS06320 or UOA_RS12210 or WP_002370432.1

16. L-ProlineNAD+ 5-Oxidoreductase, EC 1.5.1.2, 1.5.99.8
   NAD+ + L-proline -> 1-Pyrroline-5-carboxylate + 2 H+ + NADH  (cytosol)
   Genes: WP_002355848.1 or UOA_RS06320 or WP_002370432.1 or UOA_RS12210

17. ornithine transaminase, EC 2.6.1.13
   2-Oxoglutarate + Ornithine -> L-Glutamate 5-semialdehyde + L-glutamate  (cytosol)

18. gamma-glutamyl-gamma aminobutyric acid dehydrogenase, EC 1.2.1.-
   gamma-glutamyl-gamma-butyraldehyde + H2O + NADP+ <-> gamma-glutamyl-gamma aminobutyric acid + 2 H+ + NADPH  (cytosol)
   Genes: WP_002381968.1 or UOA_RS07525

19. Gamma-glutamyl-gamma aminobutyric acid dehydrogenase, NAD, EC 1.2.1.-
   gamma-glutamyl-gamma-butyraldehyde + H2O + NAD+ <-> gamma-glutamyl-gamma aminobutyric acid + 2 H+ + NADH  (cytosol)
   Genes: UOA_RS07525 or WP_002381968.1

20. Glutathionylspermidine amidase, EC 3.5.1.78
   Glutathionylspermidine + H2O -> Reduced glutathione + Spermidine  (cytosol)
   Genes: WP_002391515.1

21. Spermidine:putrescine 4-aminobutyltransferase
   Putrescine + Spermidine <-> trimethylenediaminium + Homospermidine  (cytosol)
   Genes: WP_002398526.1

22. Putrescine:putrescine 4-aminobutyltransferase (ammonia-forming)
   2 Putrescine <-> Homospermidine + Ammonium  (cytosol)
   Genes: WP_002398526.1

23. methylthioadenosine nucleosidase, EC 3.2.2.16
   5-Methylthioadenosine + H2O -> 5-Methylthio-D-ribose + Adenine  (cytosol)
   Genes: UOA_RS13270 and UOA_RS13270

24. Succinylarginine dihydrolase, EC 2.6.1.69
   2 H2O + 2 H+ + N2-Succinyl-L-arginine -> CO2 + 2 Ammonium + N2-Succinyl-L-ornithine  (cytosol)
   Genes: UOA_RS16955 or WP_002356129.1